One subsystem of SRR9206203.asm1 (Gibbons-Lab/2021_microbiome_course_data), a genome-scale metabolic model of an organism or community that the file does not name: 6 reactions and 8 genes.
The model file names no subsystems; reactions are grouped by the subsystem or pathway that their identifiers have in BiGG, VMH, KEGG or MetaCyc, so a group may be only a fragment of its pathway.

- Dihydroxyacetone phosphate => Methylglyoxal + Phosphate in the cytosol. Methylglyoxal synthase (EC 4.2.3.3), encoded by k141_26_13 (can also be spontaneous).
- H+ + Methylglyoxal + Nicotinamide adenine dinucleotide phosphate - reduced => Acetol cytosol + Nicotinamide adenine dinucleotide phosphate in the cytosol. Aldose reductase (methylglyoxal) (EC 1.1.1.-), encoded by k141_157_67 or k141_201_128 or k141_201_77 or k141_567_5.
- H+ + Methylglyoxal + Nicotinamide adenine dinucleotide - reduced => D-Lactaldehyde + Nicotinamide adenine dinucleotide in the cytosol. D-Lactaldehyde:NAD+ 1-oxidoreductase (EC 1.1.1.78, 1.1.1.79), encoded by k141_201_128.
- H+ + D-Lactaldehyde + Nicotinamide adenine dinucleotide - reduced <=> (R)-Propane-1,2-diol + Nicotinamide adenine dinucleotide in the cytosol. Lacaldehyde reductase (R-propane-1,2-diol forming) (EC 1.1.1.77), encoded by k141_201_128 or k141_26_109.
- Reduced glutathione + Methylglyoxal => (R)-S-Lactoylglutathione in the cytosol. Lactoylglutathione lyase (EC 4.4.1.5), encoded by k141_373_69.
- H2O + (R)-S-Lactoylglutathione => Reduced glutathione + H+ + D-Lactate in the cytosol. Hydroxyacylglutathione hydrolase (EC 3.1.2.6), encoded by k141_16_130.

Genes: k141_157_67, k141_201_128, k141_201_77, k141_567_5, k141_16_130, k141_26_109, k141_373_69, k141_26_13

Subsystem: Methylglyoxal Metabolism